Terpenoid backbone biosynthesis in Moritella viscosa
Subsystem of KBase model GCF_000953735.1, a genome-scale metabolic model of Moritella viscosa. It holds 12 reactions and 8 genes.
The model file names no subsystems; reactions are grouped by the subsystem or pathway that their identifiers have in BiGG, VMH, KEGG or MetaCyc, so a group may be only a fragment of its pathway.

1. dimethyallyl diphosphate:NADP+ oxidoreductase (rxn04996_c0), EC 1.17.1.2
   NADPH + H+ + 1-Hydroxy-2-methyl-2-butenyl 4-diphosphate → H2O + NADP + DMAPP  (cytosol)
   Genes: MVIS_RS02600

2. Dimethylallyl-diphosphate:isopentenyl-diphosphate (rxn01213_c0), EC 2.5.1.1
   Isopentenyldiphosphate + DMAPP → PPi + H+ + Geranyldiphosphate  (cytosol)
   Genes: MVIS_RS19190 and MVIS_RS02820

3. Geranyl-diphosphate:isopentenyl-diphosphate geranyltrans-transferase (rxn01466_c0), EC 2.5.1.10
   Isopentenyldiphosphate + Geranyldiphosphate → PPi + H+ + Farnesyldiphosphate  (cytosol)
   Genes: MVIS_RS19190 and MVIS_RS02820

4. trans,trans-Farnesyl-diphosphate:isopentenyl-diphosphate farnesyltranstransferase (rxn01486_c0), EC 2.5.1.29
   Isopentenyldiphosphate + Farnesyldiphosphate → PPi + H+ + Geranylgeranyl diphosphate  (cytosol)
   Genes: MVIS_RS02820

5. Undecaprenyl diphosphate synthase (rxn09345_c0), EC 2.5.1.31
   8 Isopentenyldiphosphate + Farnesyldiphosphate ⇌ 8 PPi + 8 H+ + Bactoprenyl diphosphate  (cytosol)
   Genes: MVIS_RS19795

6. 1-Deoxy-D-xylulose-5-phosphate isomeroreductase (rxn03958_c0), EC 1.1.1.267
   NADP + 2-C-methyl-D-erythritol4-phosphate ⇌ NADPH + H+ + 1-deoxy-D-xylulose5-phosphate  (cytosol)
   Genes: MVIS_RS19785

7. 1-hydroxy-2-methyl-2-(E)-butenyl 4-diphosphate reductase (dmpp) (rxn08352_c0), EC 1.17.1.2
   NADH + H+ + 1-Hydroxy-2-methyl-2-butenyl 4-diphosphate → H2O + NAD + DMAPP  (cytosol)
   Genes: MVIS_RS02600

8. isopentenyl-diphosphate:NAD+ oxidoreductase (rxn08756_c0), EC 1.17.1.2
   NADH + H+ + 1-Hydroxy-2-methyl-2-butenyl 4-diphosphate → H2O + NAD + Isopentenyldiphosphate  (cytosol)
   Genes: MVIS_RS02600

9. CTP: 2-C-Methyl-D-erythritol 4-phosphate cytidylyltransferase (rxn03907_c0), EC 2.7.7.60
   CTP + 2-C-methyl-D-erythritol4-phosphate ⇌ PPi + 4--cytidine5-diphospho-2-C-methyl-D-erythritol  (cytosol)
   Genes: MVIS_RS02425

10. ATP:4-(Cytidine 5'-diphospho)-2-C-methyl-D-erythritol 2-phosphotransferase (rxn03908_c0), EC 2.7.1.148
   ATP + 4--cytidine5-diphospho-2-C-methyl-D-erythritol ⇌ ADP + H+ + 2-phospho-4--cytidine5-diphospho-2-C-methyl-D-erythritol  (cytosol)
   Genes: MVIS_RS19965

11. 2-Phospho-4-(cytidine 5'-diphospho)-2-C-methyl-D-erythritol CMP-lyase (cyclizing) (rxn03910_c0), EC 4.6.1.12
   2-phospho-4--cytidine5-diphospho-2-C-methyl-D-erythritol ⇌ CMP + 2-C-methyl-D-erythritol2-4-cyclodiphosphate  (cytosol)
   Genes: MVIS_RS02430

12. isopentenyl-diphosphate:NAD(P)+ oxidoreductase (rxn04113_c0), EC 1.17.1.2
   NADPH + H+ + 1-Hydroxy-2-methyl-2-butenyl 4-diphosphate → H2O + NADP + Isopentenyldiphosphate  (cytosol)
   Genes: MVIS_RS02600